One subsystem of AGORA2 Kocuria rhizophila DC2201, a genome-scale metabolic model of Kocuria rhizophila DC2201, version 2.01: 11 reactions and 10 genes.
Reactions are grouped by the subsystem they have in other AGORA2 strains.

reaction | equation | compartment | EC | gene rule | PMID
S-adenosylmethione:2-demthylmenaquinole methyltransferase (menaquinone 8) | 2-Demethylmenaquinol 8 + S-Adenosyl-L-methionine → S-Adenosyl-L-homocysteine + H+ + Menaquinol 8 | cytoplasm | 2.1.1.163 | 378753.3.peg.1407 | -
S-adenosylmethione:2-demthylmenaquinone methyltransferase (menaquinone 8) | 2-Demethylmenaquinone 8 + S-Adenosyl-L-methionine ⇌ S-Adenosyl-L-homocysteine + H+ + Menaquinone 8 | cytoplasm | - | 378753.5.1422.peg | -
isochorismate synthase | chorismate ⇌ Isochorismate | cytoplasm | 5.4.99.6 | 378753.5.531.peg | -
2-succinyl-5-enolpyruvyl-6-hydroxy-3-cyclohexene-1-carboxylic-acid synthase | 2-Oxoglutarate + H+ + Isochorismate → 2-Succinyl-5-enolpyruvyl-6-hydroxy-3-cyclohexene-1-carboxylate + CO2 | cytoplasm | 2.2.1.9 | 378753.5.528.peg | -
2-Octaprenyl-6-methoxy-benzoquinol methylase | 2-Octaprenyl-6-methoxy-1,4-benzoquinol + S-Adenosyl-L-methionine → 2-Octaprenyl-3-methyl-6-methoxy- 1,4-benzoquinol + S-Adenosyl-L-homocysteine + H+ | cytoplasm | 2.1.1.201 | 378753.3.peg.1407 | -
O-succinylbenzoate-CoA synthase | 2-Succinyl-6-hydroxy-2,4-cyclohexadiene-1-carboxylate → H2O + o-Succinylbenzoate | cytoplasm | 4.2.1.- | 378753.5.522.peg | -
o-succinylbenzoate-CoA ligase | ATP + CoA + o-Succinylbenzoate → AMP + Diphosphate + O-Succinylbenzoyl-CoA | cytoplasm | 6.2.1.26 | 378753.5.486.peg | -
1,4-dihydroxy-2-naphthoyl-CoA synthase | H+ + O-Succinylbenzoyl-CoA → 1,4-Dihydroxy-2-naphthoyl-CoA + H2O | cytoplasm | - | 378753.3.peg.487 | -
1,4-dihydroxy-2-naphthoyl-CoA hydrolase | 1,4-Dihydroxy-2-naphthoyl-CoA + H2O → CoA + 1,4-Dihydroxy-2-naphthoate + H+ | cytoplasm | - | 378753.5.216.peg | -
1,4-dihydroxy-2-naphthoate octaprenyltransferase | 1,4-Dihydroxy-2-naphthoate + all-trans-Octaprenyl diphosphate → 2-Demethylmenaquinone 8 + CO2 + H+ + Diphosphate | cytoplasm | - | 378753.5.484.peg | -
naphthoate synthase | O-Succinylbenzoyl-CoA → CoA + 1,4-Dihydroxy-2-naphthoate | cytoplasm | 4.1.3.36 | 378753.5.487.peg | -

Genes: 378753.3.peg.1407, 378753.5.1422.peg, 378753.5.484.peg, 378753.3.peg.487, 378753.5.531.peg, 378753.5.216.peg, 378753.5.487.peg, 378753.5.528.peg, 378753.5.486.peg, 378753.5.522.peg

Subsystem: Ubiquinone and other terpenoid-quinone biosynthesis